Metabolic pathways - Chryseobacterium suipulveris (part 1 of 5)
KEGG pathway csup01100
Organism: Chryseobacterium suipulveris (Prokaryotes > Bacteria > Bacteroidota > Chryseobacterium)
The steps and any description are KEGG's general ones. This genome's genes are matched to them by orthology.
Only part of this genome's gene assignments is listed here.
Class: Pathway map

Fatty acid biosynthesis, elongation (module M00083, complete in this genome):
1. Acetyl-[acyl-carrier protein] + Malonyl-[acyl-carrier protein] <=> Acetoacetyl-[acp]. Acetyl-[acyl-carrier protein] + Malonyl-[acyl-carrier protein] <=> Acetoacetyl-[acp] + CO2 + Acyl-carrier protein (R04355, EC 2.3.1.179, 2.3.1.41). Catalysed by 3-oxoacyl-[acyl-carrier-protein] synthase I: MTP09_13215; 3-oxoacyl-[acyl-carrier-protein] synthase II: fabF (MTP09_12760), MTP09_13150.
2. Acetoacetyl-[acp] <=> (3R)-3-Hydroxybutanoyl-[acyl-carrier protein]. (3R)-3-Hydroxybutanoyl-[acyl-carrier protein] + NADP+ <=> Acetoacetyl-[acp] + NADPH + H+ (R04533, EC 1.1.1.100). Catalysed by 3-oxoacyl-[acyl-carrier protein] reductase: fabG (MTP09_00275), fabG (MTP09_13220).
3. (3R)-3-Hydroxybutanoyl-[acyl-carrier protein] <=> But-2-enoyl-[acyl-carrier protein]. (3R)-3-Hydroxybutanoyl-[acyl-carrier protein] <=> But-2-enoyl-[acyl-carrier protein] + H2O (R04428, EC 4.2.1.59). Catalysed by 3-hydroxyacyl-[acyl-carrier-protein] dehydratase: MTP09_13180; UDP-3-O-[3-hydroxymyristoyl] N-acetylglucosamine deacetylase / 3-hydroxyacyl-[acyl-carrier-protein] dehydratase: MTP09_11025.
4. But-2-enoyl-[acyl-carrier protein] <=> Butyryl-[acp]. Butyryl-[acp] + NAD+ <=> But-2-enoyl-[acyl-carrier protein] + NADH + H+ (R04429, EC 1.3.1.9). Catalysed by enoyl-[acyl-carrier protein] reductase I: MTP09_14275; enoyl-[acyl-carrier protein] reductase II: MTP09_10080. Alternatively: Butyryl-[acp] + NADP+ <=> But-2-enoyl-[acyl-carrier protein] + NADPH + H+ (R04430, EC 1.3.1.10). Catalysed by enoyl-[acyl-carrier protein] reductase I: MTP09_14275.
5. Butyryl-[acp] + Malonyl-[acyl-carrier protein] <=> 3-Oxohexanoyl-[acp]. Butyryl-[acp] + Malonyl-[acyl-carrier protein] <=> 3-Oxohexanoyl-[acp] + CO2 + Acyl-carrier protein (R04952, EC 2.3.1.179, 2.3.1.41). Catalysed by 3-oxoacyl-[acyl-carrier-protein] synthase I: MTP09_13215; 3-oxoacyl-[acyl-carrier-protein] synthase II: fabF, MTP09_13150.
6. 3-Oxohexanoyl-[acp] <=> (3R)-3-Hydroxyhexanoyl-[acyl-carrier protein]. (3R)-3-Hydroxyhexanoyl-[acyl-carrier protein] + NADP+ <=> 3-Oxohexanoyl-[acp] + NADPH + H+ (R04953, EC 1.1.1.100). Catalysed by 3-oxoacyl-[acyl-carrier protein] reductase: fabG.
7. (3R)-3-Hydroxyhexanoyl-[acyl-carrier protein] <=> trans-Hex-2-enoyl-[acp]. (3R)-3-Hydroxyhexanoyl-[acyl-carrier protein] <=> trans-Hex-2-enoyl-[acp] + H2O (R04954, EC 4.2.1.59). Catalysed by 3-hydroxyacyl-[acyl-carrier-protein] dehydratase: MTP09_13180; UDP-3-O-[3-hydroxymyristoyl] N-acetylglucosamine deacetylase / 3-hydroxyacyl-[acyl-carrier-protein] dehydratase: MTP09_11025.
8. trans-Hex-2-enoyl-[acp] <=> Hexanoyl-[acp]. Hexanoyl-[acp] + NAD+ <=> trans-Hex-2-enoyl-[acp] + NADH + H+ (R04955, EC 1.3.1.9). Catalysed by enoyl-[acyl-carrier protein] reductase I: MTP09_14275; enoyl-[acyl-carrier protein] reductase II: MTP09_10080. Alternatively: Hexanoyl-[acp] + NADP+ <=> trans-Hex-2-enoyl-[acp] + NADPH + H+ (R04956, EC 1.3.1.10). Catalysed by enoyl-[acyl-carrier protein] reductase I: MTP09_14275.
9. Hexanoyl-[acp] + Malonyl-[acyl-carrier protein] <=> 3-Oxooctanoyl-[acp]. Hexanoyl-[acp] + Malonyl-[acyl-carrier protein] <=> 3-Oxooctanoyl-[acp] + CO2 + Acyl-carrier protein (R04957, EC 2.3.1.179, 2.3.1.41). Catalysed by 3-oxoacyl-[acyl-carrier-protein] synthase I: MTP09_13215; 3-oxoacyl-[acyl-carrier-protein] synthase II: fabF, MTP09_13150.
10. 3-Oxooctanoyl-[acp] <=> (3R)-3-Hydroxyoctanoyl-[acyl-carrier protein]. (3R)-3-Hydroxyoctanoyl-[acyl-carrier protein] + NADP+ <=> 3-Oxooctanoyl-[acp] + NADPH + H+ (R04536, EC 1.1.1.100). Catalysed by 3-oxoacyl-[acyl-carrier protein] reductase: fabG.
11. (3R)-3-Hydroxyoctanoyl-[acyl-carrier protein] <=> trans-Oct-2-enoyl-[acp]. (3R)-3-Hydroxyoctanoyl-[acyl-carrier protein] <=> trans-Oct-2-enoyl-[acp] + H2O (R04537, EC 4.2.1.59). Catalysed by 3-hydroxyacyl-[acyl-carrier-protein] dehydratase: MTP09_13180; UDP-3-O-[3-hydroxymyristoyl] N-acetylglucosamine deacetylase / 3-hydroxyacyl-[acyl-carrier-protein] dehydratase: MTP09_11025.
12. trans-Oct-2-enoyl-[acp] <=> Octanoyl-[acp]. Octanoyl-[acp] + NAD+ <=> trans-Oct-2-enoyl-[acp] + NADH + H+ (R04958, EC 1.3.1.9). Catalysed by enoyl-[acyl-carrier protein] reductase I: MTP09_14275; enoyl-[acyl-carrier protein] reductase II: MTP09_10080. Alternatively: Octanoyl-[acp] + NADP+ <=> trans-Oct-2-enoyl-[acp] + NADPH + H+ (R04959, EC 1.3.1.10). Catalysed by enoyl-[acyl-carrier protein] reductase I: MTP09_14275.
13. Octanoyl-[acp] + Malonyl-[acyl-carrier protein] <=> 3-Oxodecanoyl-[acp]. Octanoyl-[acp] + Malonyl-[acyl-carrier protein] <=> 3-Oxodecanoyl-[acp] + CO2 + Acyl-carrier protein (R04960, EC 2.3.1.179, 2.3.1.41). Catalysed by 3-oxoacyl-[acyl-carrier-protein] synthase I: MTP09_13215; 3-oxoacyl-[acyl-carrier-protein] synthase II: fabF, MTP09_13150.
14. 3-Oxodecanoyl-[acp] <=> (3R)-3-Hydroxydecanoyl-[acyl-carrier protein]. (3R)-3-Hydroxydecanoyl-[acyl-carrier protein] + NADP+ <=> 3-Oxodecanoyl-[acp] + NADPH (R04534, EC 1.1.1.100). Catalysed by 3-oxoacyl-[acyl-carrier protein] reductase: fabG.
15. (3R)-3-Hydroxydecanoyl-[acyl-carrier protein] <=> trans-Dec-2-enoyl-[acp]. (3R)-3-Hydroxydecanoyl-[acyl-carrier protein] <=> trans-Dec-2-enoyl-[acp] + H2O (R04535, EC 4.2.1.59). Catalysed by 3-hydroxyacyl-[acyl-carrier-protein] dehydratase: MTP09_13180; UDP-3-O-[3-hydroxymyristoyl] N-acetylglucosamine deacetylase / 3-hydroxyacyl-[acyl-carrier-protein] dehydratase: MTP09_11025.
16. trans-Dec-2-enoyl-[acp] <=> Decanoyl-[acp]. Decanoyl-[acp] + NAD+ <=> trans-Dec-2-enoyl-[acp] + NADH + H+ (R04961, EC 1.3.1.9). Catalysed by enoyl-[acyl-carrier protein] reductase I: MTP09_14275; enoyl-[acyl-carrier protein] reductase II: MTP09_10080. Alternatively: Decanoyl-[acp] + NADP+ <=> trans-Dec-2-enoyl-[acp] + NADPH + H+ (R04962, EC 1.3.1.10). Catalysed by enoyl-[acyl-carrier protein] reductase I: MTP09_14275.
17. Decanoyl-[acp] + Malonyl-[acyl-carrier protein] <=> 3-Oxododecanoyl-[acp]. Decanoyl-[acp] + Malonyl-[acyl-carrier protein] <=> 3-Oxododecanoyl-[acp] + CO2 + Acyl-carrier protein (R04963, EC 2.3.1.179, 2.3.1.41). Catalysed by 3-oxoacyl-[acyl-carrier-protein] synthase I: MTP09_13215; 3-oxoacyl-[acyl-carrier-protein] synthase II: fabF, MTP09_13150.
18. 3-Oxododecanoyl-[acp] <=> (3R)-3-Hydroxydodecanoyl-[acyl-carrier protein]. (3R)-3-Hydroxydodecanoyl-[acyl-carrier protein] + NADP+ <=> 3-Oxododecanoyl-[acp] + NADPH + H+ (R04964, EC 1.1.1.100). Catalysed by 3-oxoacyl-[acyl-carrier protein] reductase: fabG.
19. (3R)-3-Hydroxydodecanoyl-[acyl-carrier protein] <=> trans-Dodec-2-enoyl-[acp]. (3R)-3-Hydroxydodecanoyl-[acyl-carrier protein] <=> trans-Dodec-2-enoyl-[acp] + H2O (R04965, EC 4.2.1.59). Catalysed by 3-hydroxyacyl-[acyl-carrier-protein] dehydratase: MTP09_13180; UDP-3-O-[3-hydroxymyristoyl] N-acetylglucosamine deacetylase / 3-hydroxyacyl-[acyl-carrier-protein] dehydratase: MTP09_11025.
20. trans-Dodec-2-enoyl-[acp] <=> Dodecanoyl-[acyl-carrier protein]. Dodecanoyl-[acyl-carrier protein] + NAD+ <=> trans-Dodec-2-enoyl-[acp] + NADH + H+ (R04724, EC 1.3.1.9). Catalysed by enoyl-[acyl-carrier protein] reductase I: MTP09_14275; enoyl-[acyl-carrier protein] reductase II: MTP09_10080. Alternatively: Dodecanoyl-[acyl-carrier protein] + NADP+ <=> trans-Dodec-2-enoyl-[acp] + NADPH + H+ (R04725, EC 1.3.1.10). Catalysed by enoyl-[acyl-carrier protein] reductase I: MTP09_14275.
21. Dodecanoyl-[acyl-carrier protein] + Malonyl-[acyl-carrier protein] <=> 3-Oxotetradecanoyl-[acp]. Dodecanoyl-[acyl-carrier protein] + Malonyl-[acyl-carrier protein] <=> 3-Oxotetradecanoyl-[acp] + CO2 + Acyl-carrier protein (R04726, EC 2.3.1.179, 2.3.1.41). Catalysed by 3-oxoacyl-[acyl-carrier-protein] synthase I: MTP09_13215; 3-oxoacyl-[acyl-carrier-protein] synthase II: fabF, MTP09_13150.
22. 3-Oxotetradecanoyl-[acp] <=> (3R)-3-Hydroxytetradecanoyl-[acyl-carrier protein]. (3R)-3-Hydroxytetradecanoyl-[acyl-carrier protein] + NADP+ <=> 3-Oxotetradecanoyl-[acp] + NADPH + H+ (R04566, EC 1.1.1.100). Catalysed by 3-oxoacyl-[acyl-carrier protein] reductase: fabG.
23. (3R)-3-Hydroxytetradecanoyl-[acyl-carrier protein] <=> trans-Tetradec-2-enoyl-[acp]. (3R)-3-Hydroxytetradecanoyl-[acyl-carrier protein] <=> trans-Tetradec-2-enoyl-[acp] + H2O (R04568, EC 4.2.1.59). Catalysed by 3-hydroxyacyl-[acyl-carrier-protein] dehydratase: MTP09_13180; UDP-3-O-[3-hydroxymyristoyl] N-acetylglucosamine deacetylase / 3-hydroxyacyl-[acyl-carrier-protein] dehydratase: MTP09_11025.
24. trans-Tetradec-2-enoyl-[acp] <=> Tetradecanoyl-[acp]. Tetradecanoyl-[acp] + NAD+ <=> trans-Tetradec-2-enoyl-[acp] + NADH + H+ (R04966, EC 1.3.1.9). Catalysed by enoyl-[acyl-carrier protein] reductase I: MTP09_14275; enoyl-[acyl-carrier protein] reductase II: MTP09_10080. Alternatively: Tetradecanoyl-[acp] + NADP+ <=> trans-Tetradec-2-enoyl-[acp] + NADPH + H+ (R04967, EC 1.3.1.10). Catalysed by enoyl-[acyl-carrier protein] reductase I: MTP09_14275.
25. Tetradecanoyl-[acp] + Malonyl-[acyl-carrier protein] <=> 3-Oxohexadecanoyl-[acp]. Tetradecanoyl-[acp] + Malonyl-[acyl-carrier protein] <=> 3-Oxohexadecanoyl-[acp] + CO2 + Acyl-carrier protein (R04968, EC 2.3.1.179, 2.3.1.41). Catalysed by 3-oxoacyl-[acyl-carrier-protein] synthase I: MTP09_13215; 3-oxoacyl-[acyl-carrier-protein] synthase II: fabF, MTP09_13150.
26. 3-Oxohexadecanoyl-[acp] <=> (3R)-3-Hydroxypalmitoyl-[acyl-carrier protein]. (3R)-3-Hydroxypalmitoyl-[acyl-carrier protein] + NADP+ <=> 3-Oxohexadecanoyl-[acp] + NADPH + H+ (R04543, EC 1.1.1.100). Catalysed by 3-oxoacyl-[acyl-carrier protein] reductase: fabG.
27. (3R)-3-Hydroxypalmitoyl-[acyl-carrier protein] <=> trans-Hexadec-2-enoyl-[acp]. (3R)-3-Hydroxypalmitoyl-[acyl-carrier protein] <=> trans-Hexadec-2-enoyl-[acp] + H2O (R04544, EC 4.2.1.59). Catalysed by 3-hydroxyacyl-[acyl-carrier-protein] dehydratase: MTP09_13180; UDP-3-O-[3-hydroxymyristoyl] N-acetylglucosamine deacetylase / 3-hydroxyacyl-[acyl-carrier-protein] dehydratase: MTP09_11025.
28. trans-Hexadec-2-enoyl-[acp] <=> Hexadecanoyl-[acp]. Hexadecanoyl-[acp] + NAD+ <=> trans-Hexadec-2-enoyl-[acp] + NADH + H+ (R04969, EC 1.3.1.9). Catalysed by enoyl-[acyl-carrier protein] reductase I: MTP09_14275; enoyl-[acyl-carrier protein] reductase II: MTP09_10080. Alternatively: Hexadecanoyl-[acp] + NADP+ <=> trans-Hexadec-2-enoyl-[acp] + NADPH + H+ (R04970, EC 1.3.1.10). Catalysed by enoyl-[acyl-carrier protein] reductase I: MTP09_14275.

De novo purine biosynthesis, PRPP + glutamine => IMP (module M00048, complete in this genome):
1. 5-Phospho-alpha-D-ribose 1-diphosphate + L-Glutamine <=> 5-Phosphoribosylamine. 5-Phosphoribosylamine + Diphosphate + L-Glutamate <=> L-Glutamine + 5-Phospho-alpha-D-ribose 1-diphosphate + H2O (R01072, EC 2.4.2.14). Catalysed by amidophosphoribosyltransferase: purF (MTP09_05220).
2. 5-Phosphoribosylamine <=> 5'-Phosphoribosylglycinamide. ATP + 5-Phosphoribosylamine + Glycine <=> ADP + Orthophosphate + 5'-Phosphoribosylglycinamide (R04144, EC 6.3.4.13). Catalysed by phosphoribosylamine---glycine ligase: purD (MTP09_04230).
3. 5'-Phosphoribosylglycinamide <=> 5'-Phosphoribosyl-N-formylglycinamide. 10-Formyltetrahydrofolate + 5'-Phosphoribosylglycinamide <=> Tetrahydrofolate + 5'-Phosphoribosyl-N-formylglycinamide (R04325, EC 2.1.2.2). Catalysed by phosphoribosylglycinamide formyltransferase 1: purN (MTP09_04220).
4. 5'-Phosphoribosyl-N-formylglycinamide <=> 2-(Formamido)-N1-(5'-phosphoribosyl)acetamidine. ATP + 5'-Phosphoribosyl-N-formylglycinamide + L-Glutamine + H2O <=> ADP + Orthophosphate + 2-(Formamido)-N1-(5'-phosphoribosyl)acetamidine + L-Glutamate (R04463, EC 6.3.5.3). Catalysed by phosphoribosylformylglycinamidine synthase: MTP09_05200.
5. 2-(Formamido)-N1-(5'-phosphoribosyl)acetamidine <=> Aminoimidazole ribotide. ATP + 2-(Formamido)-N1-(5'-phosphoribosyl)acetamidine <=> ADP + Orthophosphate + Aminoimidazole ribotide (R04208, EC 6.3.3.1). Catalysed by phosphoribosylformylglycinamidine cyclo-ligase: purM (MTP09_04215).
6. Aminoimidazole ribotide <=> 5-Carboxyamino-1-(5-phospho-D-ribosyl)imidazole. ATP + Aminoimidazole ribotide + HCO3- <=> ADP + Orthophosphate + 5-Carboxyamino-1-(5-phospho-D-ribosyl)imidazole (R07404, EC 6.3.4.18). Catalysed by 5-(carboxyamino)imidazole ribonucleotide synthase: MTP09_10820.
7. 5-Carboxyamino-1-(5-phospho-D-ribosyl)imidazole <=> 1-(5-Phospho-D-ribosyl)-5-amino-4-imidazolecarboxylate (R07405, EC 5.4.99.18). Catalysed by 5-(carboxyamino)imidazole ribonucleotide mutase: purE (MTP09_03750).
8. 1-(5-Phospho-D-ribosyl)-5-amino-4-imidazolecarboxylate <=> 1-(5'-Phosphoribosyl)-5-amino-4-(N-succinocarboxamide)-imidazole. ATP + 1-(5-Phospho-D-ribosyl)-5-amino-4-imidazolecarboxylate + L-Aspartate <=> ADP + Orthophosphate + 1-(5'-Phosphoribosyl)-5-amino-4-(N-succinocarboxamide)-imidazole (R04591, EC 6.3.2.6). Catalysed by phosphoribosylaminoimidazole-succinocarboxamide synthase: MTP09_05215.
9. 1-(5'-Phosphoribosyl)-5-amino-4-(N-succinocarboxamide)-imidazole <=> 1-(5'-Phosphoribosyl)-5-amino-4-imidazolecarboxamide. 1-(5'-Phosphoribosyl)-5-amino-4-(N-succinocarboxamide)-imidazole <=> Fumarate + 1-(5'-Phosphoribosyl)-5-amino-4-imidazolecarboxamide (R04559, EC 4.3.2.2). Catalysed by adenylosuccinate lyase: purB (MTP09_05195).
10. 1-(5'-Phosphoribosyl)-5-amino-4-imidazolecarboxamide <=> 1-(5'-Phosphoribosyl)-5-formamido-4-imidazolecarboxamide. 10-Formyltetrahydrofolate + 1-(5'-Phosphoribosyl)-5-amino-4-imidazolecarboxamide <=> Tetrahydrofolate + 1-(5'-Phosphoribosyl)-5-formamido-4-imidazolecarboxamide (R04560, EC 2.1.2.3). Catalysed by phosphoribosylaminoimidazolecarboxamide formyltransferase / IMP cyclohydrolase: purH (MTP09_04225).
11. 1-(5'-Phosphoribosyl)-5-formamido-4-imidazolecarboxamide <=> IMP. IMP + H2O <=> 1-(5'-Phosphoribosyl)-5-formamido-4-imidazolecarboxamide (R01127, EC 3.5.4.10). Catalysed by phosphoribosylaminoimidazolecarboxamide formyltransferase / IMP cyclohydrolase: purH.

Glycolysis (Embden-Meyerhof pathway), glucose => pyruvate (module M00001, complete in this genome):
1. alpha-D-Glucose <=> alpha-D-Glucose 6-phosphate. ATP + alpha-D-Glucose <=> ADP + alpha-D-Glucose 6-phosphate (R01786, EC 2.7.1.2). Catalysed by glucokinase: MTP09_14045.
2. alpha-D-Glucose 6-phosphate <=> D-Fructose 6-phosphate (R13199, EC 5.3.1.9). Catalysed by glucose-6-phosphate isomerase: pgi (MTP09_13595).
3. D-Fructose 6-phosphate <=> D-Fructose 1,6-bisphosphate. ATP + D-Fructose 6-phosphate <=> ADP + D-Fructose 1,6-bisphosphate (R00756, EC 2.7.1.11). Catalysed by 6-phosphofructokinase 1: pfkA (MTP09_10030).
4. D-Fructose 1,6-bisphosphate <=> Glycerone phosphate + D-Glyceraldehyde 3-phosphate (R01068, EC 4.1.2.13). Catalysed by fructose-bisphosphate aldolase, class II: fbaA (MTP09_00500).
5. Glycerone phosphate <=> D-Glyceraldehyde 3-phosphate. D-Glyceraldehyde 3-phosphate <=> Glycerone phosphate (R01015, EC 5.3.1.1). Catalysed by triosephosphate isomerase (TIM): tpiA (MTP09_08295).
6. D-Glyceraldehyde 3-phosphate <=> 3-Phospho-D-glyceroyl phosphate. D-Glyceraldehyde 3-phosphate + Orthophosphate + NAD+ <=> 3-Phospho-D-glyceroyl phosphate + NADH + H+ (R01061, EC 1.2.1.12). Catalysed by glyceraldehyde 3-phosphate dehydrogenase (phosphorylating): gap (MTP09_10035).
7. 3-Phospho-D-glyceroyl phosphate <=> 3-Phospho-D-glycerate. ATP + 3-Phospho-D-glycerate <=> ADP + 3-Phospho-D-glyceroyl phosphate (R01512, EC 2.7.2.3). Catalysed by phosphoglycerate kinase: MTP09_00215.
8. 3-Phospho-D-glycerate <=> 2-Phospho-D-glycerate. 2-Phospho-D-glycerate <=> 3-Phospho-D-glycerate (R01518, EC 5.4.2.12). Catalysed by 2,3-bisphosphoglycerate-independent phosphoglycerate mutase: gpmI (MTP09_07885).
9. 2-Phospho-D-glycerate <=> Phosphoenolpyruvate. 2-Phospho-D-glycerate <=> Phosphoenolpyruvate + H2O (R00658, EC 4.2.1.11). Catalysed by enolase 1/2/3: eno (MTP09_12315).
10. Phosphoenolpyruvate <=> Pyruvate. ATP + Pyruvate <=> ADP + Phosphoenolpyruvate (R00200, EC 2.7.1.40). Catalysed by pyruvate kinase: pyk (MTP09_12745).

Deoxyribonucleotide biosynthesis, ADP/GDP/CDP/UDP => dATP/dGTP/dCTP/dUTP (module M00053, complete in this genome):
1. ADP <=> dADP. dADP + Thioredoxin disulfide + H2O <=> Thioredoxin + ADP (R02017, EC 1.17.4.1). Catalysed by ribonucleoside-diphosphate reductase alpha chain: MTP09_05075, MTP09_10750; ribonucleoside-diphosphate reductase beta chain: MTP09_10755.
2. dADP <=> dATP. ATP + dADP <=> ADP + dATP (R01137, EC 2.7.4.6). Catalysed by nucleoside-diphosphate kinase: MTP09_07215.
3. New starting compound: GDP <=> dGDP. dGDP + Thioredoxin disulfide + H2O <=> GDP + Thioredoxin (R02019, EC 1.17.4.1). Catalysed by ribonucleoside-diphosphate reductase alpha chain: MTP09_05075, MTP09_10750; ribonucleoside-diphosphate reductase beta chain: MTP09_10755.
4. dGDP <=> dGTP. ATP + dGDP <=> ADP + dGTP (R01857, EC 2.7.4.6). Catalysed by nucleoside-diphosphate kinase: MTP09_07215.
5. New starting compound: CDP <=> dCDP. dCDP + Thioredoxin disulfide + H2O <=> Thioredoxin + CDP (R02024, EC 1.17.4.1). Catalysed by ribonucleoside-diphosphate reductase alpha chain: MTP09_05075, MTP09_10750; ribonucleoside-diphosphate reductase beta chain: MTP09_10755.
6. dCDP <=> dCTP. ATP + dCDP <=> ADP + dCTP (R02326, EC 2.7.4.6). Catalysed by nucleoside-diphosphate kinase: MTP09_07215.
7. New starting compound: UDP <=> dUDP. dUDP + Thioredoxin disulfide + H2O <=> Thioredoxin + UDP (R02018, EC 1.17.4.1). Catalysed by ribonucleoside-diphosphate reductase alpha chain: MTP09_05075, MTP09_10750; ribonucleoside-diphosphate reductase beta chain: MTP09_10755.
8. dUDP <=> dUTP. ATP + dUDP <=> ADP + dUTP (R02331, EC 2.7.4.6). Catalysed by nucleoside-diphosphate kinase: MTP09_07215.

Gluconeogenesis, oxaloacetate => fructose-6P (module M00003, complete in this genome):
1. Oxaloacetate <=> Phosphoenolpyruvate. ATP + Oxaloacetate <=> ADP + Phosphoenolpyruvate + CO2 (R00341, EC 4.1.1.49). Catalysed by phosphoenolpyruvate carboxykinase (ATP): pckA (MTP09_01745).
2. Phosphoenolpyruvate <=> 2-Phospho-D-glycerate. Reaction R00658 (eno), as in step 9 of module M00001.
3. 2-Phospho-D-glycerate <=> 3-Phospho-D-glycerate. Reaction R01518 (gpmI), as in step 8 of module M00001.
4. 3-Phospho-D-glycerate <=> 3-Phospho-D-glyceroyl phosphate. Reaction R01512 (MTP09_00215), as in step 7 of module M00001.
5. 3-Phospho-D-glyceroyl phosphate <=> D-Glyceraldehyde 3-phosphate. Reaction R01061 (gap), as in step 6 of module M00001.
6. D-Glyceraldehyde 3-phosphate <=> Glycerone phosphate. Reaction R01015 (tpiA), as in step 5 of module M00001.
7. Glycerone phosphate + D-Glyceraldehyde 3-phosphate <=> D-Fructose 1,6-bisphosphate. Reaction R01068 (fbaA), as in step 4 of module M00001.
8. D-Fructose 1,6-bisphosphate <=> D-Fructose 6-phosphate. D-Fructose 1,6-bisphosphate + H2O <=> D-Fructose 6-phosphate + Orthophosphate (R00762, EC 3.1.3.11). Catalysed by fructose-1,6-bisphosphatase I: fbp (MTP09_03370).

Citrate cycle, first carbon oxidation, oxaloacetate => 2-oxoglutarate (module M00010, complete in this genome):
1. Oxaloacetate + Acetyl-CoA <=> Citrate. Citrate + CoA <=> Acetyl-CoA + H2O + Oxaloacetate (R00351, EC 2.3.3.1). Catalysed by citrate synthase: MTP09_12310.
2. Citrate <=> Isocitrate. Citrate <=> cis-Aconitate + H2O (R01325, EC 4.2.1.3). Catalysed by aconitate hydratase: MTP09_13375. Then: Isocitrate <=> cis-Aconitate + H2O (R01900, EC 4.2.1.3). Catalysed by aconitate hydratase: MTP09_13375. Alternatively: Citrate <=> Isocitrate (R01324, EC 4.2.1.3). Catalysed by aconitate hydratase: MTP09_13375.
3. Isocitrate <=> 2-Oxoglutarate. Isocitrate + NADP+ <=> Oxalosuccinate + NADPH + H+ (R01899, EC 1.1.1.42). Catalysed by isocitrate dehydrogenase: MTP09_06640. Then: Oxalosuccinate <=> 2-Oxoglutarate + CO2 (R00268, EC 1.1.1.42). Catalysed by isocitrate dehydrogenase: MTP09_06640. Alternatively: Isocitrate + NADP+ <=> 2-Oxoglutarate + CO2 + NADPH + H+ (R00267, EC 1.1.1.42). Catalysed by isocitrate dehydrogenase: MTP09_06640.

Citrate cycle, second carbon oxidation, 2-oxoglutarate => oxaloacetate (module M00011, complete in this genome):
1. 2-Oxoglutarate + Enzyme N6-(lipoyl)lysine => [Dihydrolipoyllysine-residue succinyltransferase] S-succinyldihydrolipoyllysine. 2-Oxoglutarate + Thiamin diphosphate <=> 3-Carboxy-1-hydroxypropyl-ThPP + CO2 (R00621, EC 1.2.4.2). Catalysed by 2-oxoglutarate dehydrogenase E1 component: MTP09_09325. Then: 3-Carboxy-1-hydroxypropyl-ThPP + Enzyme N6-(lipoyl)lysine <=> [Dihydrolipoyllysine-residue succinyltransferase] S-succinyldihydrolipoyllysine + Thiamin diphosphate (R03316, EC 1.2.4.2). Catalysed by 2-oxoglutarate dehydrogenase E1 component: MTP09_09325. Alternatively: 2-Oxoglutarate + Enzyme N6-(lipoyl)lysine <=> [Dihydrolipoyllysine-residue succinyltransferase] S-succinyldihydrolipoyllysine + CO2 (R01700, EC 1.2.4.2). Catalysed by 2-oxoglutarate dehydrogenase E1 component: MTP09_09325.
2. [Dihydrolipoyllysine-residue succinyltransferase] S-succinyldihydrolipoyllysine => Succinyl-CoA + Enzyme N6-(dihydrolipoyl)lysine. Succinyl-CoA + Enzyme N6-(dihydrolipoyl)lysine <=> CoA + [Dihydrolipoyllysine-residue succinyltransferase] S-succinyldihydrolipoyllysine (R02570, EC 2.3.1.61). Catalysed by 2-oxoglutarate dehydrogenase E2 component (dihydrolipoamide succinyltransferase): MTP09_09020, odhB (MTP09_09320).
3. Enzyme N6-(dihydrolipoyl)lysine <=> Enzyme N6-(lipoyl)lysine. Enzyme N6-(dihydrolipoyl)lysine + NAD+ <=> Enzyme N6-(lipoyl)lysine + NADH + H+ (R07618, EC 1.8.1.4). Catalysed by dihydrolipoyl dehydrogenase: lpdA (MTP09_05080), lpdA (MTP09_08655).
4. Succinyl-CoA <=> Succinate. ATP + Succinate + CoA <=> ADP + Orthophosphate + Succinyl-CoA (R00405, EC 6.2.1.5). Catalysed by succinyl-CoA synthetase alpha subunit: sucD (MTP09_11005); succinyl-CoA synthetase beta subunit: sucC (MTP09_02190).
5. Succinate <=> Fumarate. Quinone + Succinate <=> Hydroquinone + Fumarate (R02164, EC 1.3.5.1). Catalysed by succinate dehydrogenase flavoprotein subunit: MTP09_12235; succinate dehydrogenase iron-sulfur subunit: MTP09_12230.
6. Fumarate <=> (S)-Malate. (S)-Malate <=> Fumarate + H2O (R01082, EC 4.2.1.2). Catalysed by fumarate hydratase, class I: MTP09_00955; fumarate hydratase, class II: fumC (MTP09_00935).
7. (S)-Malate <=> Oxaloacetate. (S)-Malate + NAD+ <=> Oxaloacetate + NADH + H+ (R00342, EC 1.1.1.37). Catalysed by malate dehydrogenase: MTP09_02785. Alternatively: (S)-Malate + Quinone <=> Oxaloacetate + Hydroquinone (R00361, EC 1.1.5.4). Catalysed by malate dehydrogenase (quinone): mqo (MTP09_04805).

Glyoxylate cycle (module M00012, complete in this genome):
1. Acetyl-CoA + Oxaloacetate <=> Citrate. Reaction R00351 (MTP09_12310), as in step 1 of module M00010.
2. Citrate <=> cis-Aconitate. Reaction R01325 (MTP09_13375), as in step 2 of module M00010.
3. cis-Aconitate <=> Isocitrate. Reaction R01900 (MTP09_13375), as in step 2 of module M00010.
4. Isocitrate <=> Glyoxylate. Isocitrate <=> Succinate + Glyoxylate (R00479, EC 4.1.3.1). Catalysed by isocitrate/methylisocitrate lyase: aceA (MTP09_03955).
5. Acetyl-CoA + Glyoxylate <=> (S)-Malate. (S)-Malate + CoA <=> Acetyl-CoA + H2O + Glyoxylate (R00472, EC 2.3.3.9). Catalysed by malate synthase: aceB (MTP09_03945).
6. (S)-Malate <=> Oxaloacetate. Reaction R00342 (MTP09_02785), as in step 7 of module M00011.

Lycopene biosynthesis, geranylgeranyl-PP => lycopene (module M00097, complete in this genome):
1. Geranylgeranyl diphosphate <=> Prephytoene diphosphate. 2 Geranylgeranyl diphosphate <=> Diphosphate + Prephytoene diphosphate (R02065, EC 2.5.1.32). Catalysed by 15-cis-phytoene synthase: MTP09_02725.
2. Prephytoene diphosphate <=> 15-cis-Phytoene. Prephytoene diphosphate <=> Diphosphate + 15-cis-Phytoene (R04218, EC 2.5.1.32). Catalysed by 15-cis-phytoene synthase: MTP09_02725.
3. 15-cis-Phytoene <=> 15,9'-dicis-Phytofluene. Reaction R09653.
4. 15,9'-dicis-Phytofluene <=> 9,15,9'-tricis-zeta-Carotene. Reaction R09654.
5. 9,15,9'-tricis-zeta-Carotene <=> 9,9'-dicis-zeta-Carotene. Reaction R09655.
6. 9,9'-dicis-zeta-Carotene <=> 7,9,9'-tricis-Neurosporene. Reaction R09656.
7. 7,9,9'-tricis-Neurosporene <=> 7,9,7',9'-tetracis-Lycopene. Reaction R09658.
8. 7,9,7',9'-tetracis-Lycopene <=> Lycopene. Reaction R07512.
9. From the product of step 2: 15-cis-Phytoene <=> all-trans-Phytofluene. 15-cis-Phytoene + Acceptor <=> all-trans-Phytofluene + Reduced acceptor (R09692, EC 1.3.99.28, 1.3.99.29, 1.3.99.31). Catalysed by phytoene desaturase: crtI (MTP09_02720).
10. all-trans-Phytofluene <=> all-trans-zeta-Carotene. all-trans-Phytofluene + Acceptor <=> all-trans-zeta-Carotene + Reduced acceptor (R04787, EC 1.3.99.28, 1.3.99.29, 1.3.99.31). Catalysed by phytoene desaturase: crtI.
11. all-trans-zeta-Carotene <=> all-trans-Neurosporene. all-trans-zeta-Carotene + Reduced acceptor + Oxygen <=> all-trans-Neurosporene + 2 H2O + Acceptor (R04798, EC 1.3.99.26, 1.3.99.28, 1.3.99.31). Catalysed by phytoene desaturase: crtI.
12. all-trans-Neurosporene <=> Lycopene. all-trans-Neurosporene + Reduced acceptor + Oxygen <=> Lycopene + Acceptor + 2 H2O (R04800, EC 1.3.99.26, 1.3.99.31). Catalysed by phytoene desaturase: crtI.

Guanine ribonucleotide biosynthesis, IMP => GDP,GTP (module M00050, complete in this genome):
1. IMP <=> Xanthosine 5'-phosphate. IMP + NAD+ + H2O <=> Xanthosine 5'-phosphate + NADH + H+ (R01130, EC 1.1.1.205). Catalysed by IMP dehydrogenase: guaB (MTP09_03050).
2. Xanthosine 5'-phosphate <=> GMP. ATP + Xanthosine 5'-phosphate + Ammonia <=> AMP + Diphosphate + GMP (R01230, EC 6.3.5.2). Catalysed by GMP synthase (glutamine-hydrolysing): guaA (MTP09_04235). Alternatively: ATP + Xanthosine 5'-phosphate + L-Glutamine + H2O <=> AMP + Diphosphate + GMP + L-Glutamate (R01231, EC 6.3.5.2). Catalysed by GMP synthase (glutamine-hydrolysing): guaA.
3. GMP <=> GDP. ATP + GMP <=> ADP + GDP (R00332, EC 2.7.4.8). Catalysed by guanylate kinase: gmk (MTP09_02345).
4. GDP <=> GTP. ATP + GDP <=> ADP + GTP (R00330, EC 2.7.4.6). Catalysed by nucleoside-diphosphate kinase: MTP09_07215.

Pyrimidine ribonucleotide biosynthesis, UMP => UDP/UTP,CDP/CTP (module M00052, complete in this genome):
1. UMP <=> UDP. ATP + UMP <=> ADP + UDP (R00158, EC 2.7.4.22). Catalysed by uridylate kinase: pyrH (MTP09_08270).
2. UDP <=> UTP. ATP + UDP <=> ADP + UTP (R00156, EC 2.7.4.6). Catalysed by nucleoside-diphosphate kinase: MTP09_07215.
3. UTP <=> CTP. ATP + UTP + Ammonia <=> ADP + Orthophosphate + CTP (R00571, EC 6.3.4.2). Catalysed by CTP synthase: MTP09_02085. Alternatively: ATP + UTP + L-Glutamine + H2O <=> ADP + Orthophosphate + CTP + L-Glutamate (R00573, EC 6.3.4.2). Catalysed by CTP synthase: MTP09_02085.
4. CTP <=> CDP. ATP + CDP <=> ADP + CTP (R00570, EC 2.7.4.6). Catalysed by nucleoside-diphosphate kinase: MTP09_07215.

NAD biosynthesis, aspartate => quinolinate => NAD (module M00115, complete in this genome):
1. L-Aspartate <=> Iminoaspartate. L-Aspartate + Oxygen <=> Iminoaspartate + Hydrogen peroxide (R00481, EC 1.4.3.16). Catalysed by L-aspartate oxidase: nadB (MTP09_00550).
2. Iminoaspartate <=> Quinolinate. Quinolinate + 2 H2O + Orthophosphate <=> Iminoaspartate + Glycerone phosphate (R04292, EC 2.5.1.72). Catalysed by quinolinate synthase: nadA (MTP09_02340).
3. Quinolinate <=> Nicotinate D-ribonucleotide. Nicotinate D-ribonucleotide + Diphosphate + CO2 <=> Quinolinate + 5-Phospho-alpha-D-ribose 1-diphosphate (R03348, EC 2.4.2.19). Catalysed by nicotinate-nucleotide pyrophosphorylase (carboxylating): nadC (MTP09_00555).
4. Nicotinate D-ribonucleotide <=> Deamino-NAD+. ATP + Nicotinate D-ribonucleotide <=> Diphosphate + Deamino-NAD+ (R03005, EC 2.7.7.18). Catalysed by nicotinate-nucleotide adenylyltransferase: nadD (MTP09_01935).
5. Deamino-NAD+ <=> NAD+. ATP + Deamino-NAD+ + Ammonia <=> AMP + Diphosphate + NAD+ (R00189, EC 6.3.1.5). Catalysed by NAD+ synthase: nadE (MTP09_10960).

Pentose phosphate pathway, non-oxidative phase, fructose-6P => ribose-5P (module M00007, complete in this genome):
1. D-Fructose 6-phosphate + D-Glyceraldehyde 3-phosphate <=> D-Erythrose 4-phosphate + D-Xylulose 5-phosphate (R01067, EC 2.2.1.1). Catalysed by transketolase: MTP09_10295, MTP09_10300.
2. D-Erythrose 4-phosphate + D-Fructose 6-phosphate <=> Sedoheptulose 7-phosphate + D-Glyceraldehyde 3-phosphate. Sedoheptulose 7-phosphate + D-Glyceraldehyde 3-phosphate <=> D-Erythrose 4-phosphate + D-Fructose 6-phosphate (R08575, EC 2.2.1.2). Catalysed by transaldolase: fsa (MTP09_06870).
3. Sedoheptulose 7-phosphate + D-Glyceraldehyde 3-phosphate <=> D-Ribose 5-phosphate + D-Xylulose 5-phosphate (R01641, EC 2.2.1.1). Catalysed by transketolase: MTP09_10295, MTP09_10300.
4. D-Xylulose 5-phosphate <=> D-Ribulose 5-phosphate. D-Ribulose 5-phosphate <=> D-Xylulose 5-phosphate (R01529, EC 5.1.3.1). Catalysed by ribulose-phosphate 3-epimerase: rpe (MTP09_08185).
5. D-Ribulose 5-phosphate <=> D-Ribose 5-phosphate. D-Ribose 5-phosphate <=> D-Ribulose 5-phosphate (R01056, EC 5.3.1.6). Catalysed by ribose 5-phosphate isomerase B: rpiB (MTP09_00210).

Coenzyme A biosynthesis, pantothenate => CoA (module M00120, complete in this genome):
1. Pantothenate <=> D-4'-Phosphopantothenate. ATP + Pantothenate <=> ADP + D-4'-Phosphopantothenate (R03018, EC 2.7.1.33). Catalysed by type III pantothenate kinase: MTP09_00080.
2. D-4'-Phosphopantothenate <=> (R)-4'-Phosphopantothenoyl-L-cysteine. CTP + D-4'-Phosphopantothenate + L-Cysteine <=> CMP + Diphosphate + (R)-4'-Phosphopantothenoyl-L-cysteine (R04231, EC 6.3.2.5). Catalysed by phosphopantothenoylcysteine decarboxylase / phosphopantothenate---cysteine ligase: coaBC (MTP09_01020).
3. (R)-4'-Phosphopantothenoyl-L-cysteine <=> Pantetheine 4'-phosphate. (R)-4'-Phosphopantothenoyl-L-cysteine <=> Pantetheine 4'-phosphate + CO2 (R03269, EC 4.1.1.36). Catalysed by phosphopantothenoylcysteine decarboxylase / phosphopantothenate---cysteine ligase: coaBC.
4. Pantetheine 4'-phosphate <=> Dephospho-CoA. ATP + Pantetheine 4'-phosphate <=> Diphosphate + Dephospho-CoA (R03035, EC 2.7.7.3). Catalysed by pantetheine-phosphate adenylyltransferase: coaD (MTP09_03220).
5. Dephospho-CoA <=> CoA. ATP + Dephospho-CoA <=> ADP + CoA (R00130, EC 2.7.1.24). Catalysed by dephospho-CoA kinase: coaE (MTP09_03130).

Adenine ribonucleotide biosynthesis, IMP => ADP,ATP (module M00049, complete in this genome):
1. IMP <=> N6-(1,2-Dicarboxyethyl)-AMP. GTP + IMP + L-Aspartate <=> GDP + Orthophosphate + N6-(1,2-Dicarboxyethyl)-AMP (R01135, EC 6.3.4.4). Catalysed by adenylosuccinate synthase: MTP09_04585.
2. N6-(1,2-Dicarboxyethyl)-AMP <=> AMP. N6-(1,2-Dicarboxyethyl)-AMP <=> Fumarate + AMP (R01083, EC 4.3.2.2). Catalysed by adenylosuccinate lyase: purB.
3. AMP <=> ADP. ATP + AMP <=> 2 ADP (R00127, EC 2.7.4.3). Catalysed by adenylate kinase: MTP09_04570.
4. ADP <=> ATP. ATP + NDP <=> ADP + Nucleoside triphosphate (R00331, EC 2.7.4.6). Catalysed by nucleoside-diphosphate kinase: MTP09_07215.

CMP-KDO biosynthesis, ribulose-5P => CMP-KDO (module M00063, complete in this genome):
1. D-Ribulose 5-phosphate <=> D-Arabinose 5-phosphate. D-Arabinose 5-phosphate <=> D-Ribulose 5-phosphate (R01530, EC 5.3.1.13). Catalysed by arabinose-5-phosphate isomerase: MTP09_05050.
